One subsystem of phaeogem Phytophthora infestans, a genome-scale metabolic model of Phytophthora infestans: 3 reactions and 2 genes.

1. L-Cysteine:oxygen oxidoreductase
   dioxygen + L-cysteine => H+ + 3-sulfino-L-alanine  (cytosol)
   Genes: (PITG_02767T0) or (PITG_02792T0)

2. rxn01758
   3-sulfino-L-alanine + H2O + NAD+ => L-cysteate + NADH + H+  (cytosol)

3. hypotaurine:NAD+ oxidoreductase
   hypotaurine + H2O + NAD+ => taurine + NADH + H+  (cytosol)

Subsystem: taurine biosynthesis I